Path2Models BMID000000141609: One carbon pool by folate
Organism: Rhizobium loti (strain MAFF303099)
26 reactions and 35 genes.
The model assigns no subsystems; reactions are grouped by the KEGG pathway of their KEGG reaction, so a group may be only a fragment of its pathway. Arrows are two-way because the pipeline did not curate directions.

reaction | equation | compartment | EC | gene rule | PMID
MNXR5095_i: 5,10-Methylenetetrahydrofolate:dUMP C-methyltransferase | (6R)-5,10-methylenetetrahydrofolate + dUMP ⇌ dTMP + dihydrofolate(2-) | intracellular | 2.1.1.45 | mll1467 or MetaCyc_GJ9L_1169_MONOMER | -
MNXR14705_i: 5,6,7,8-tetrahydrofolate:NAD+ oxidoreductase | H(+) + NADH(2-) + dihydrofolate(2-) ⇌ (6S)-5,6,7,8-tetrahydrofolate + NAD(+) | intracellular | 1.5.1.3 | mll1457 | -
MNXR14999_i: dihydrofolate:NAD+ oxidoreductase | H(+) + NADH(2-) + folate ⇌ dihydrofolate(2-) + NAD(+) | intracellular | 1.5.1.3 | mll1457 | -
MNXR1561_i: 5,6,7,8-tetrahydrofolate:NADP+ oxidoreductase | H(+) + dihydrofolate(2-) + NADPH ⇌ NADP(+) + (6S)-5,6,7,8-tetrahydrofolate | intracellular | 1.5.1.3 | mll1457 or MetaCyc_GJ9L_1161_MONOMER | -
MNXR2269_i: dihydrofolate:NADP+ oxidoreductase | H(+) + NADPH + folate ⇌ dihydrofolate(2-) + NADP(+) | intracellular | 1.5.1.3 | mll1457 | -
MNXR3645_i: 5-methyltetrahydrofolate:NADP+ oxidoreductase | H(+) + (6R)-5,10-methylenetetrahydrofolate + NADPH ⇌ 5-methyltetrahydrofolate(2-) + NADP(+) | intracellular | 1.5.1.20, 1.7.99.5 | mll1587 | -
MNXR3495_i: 5-Methyltetrahydrofolate:L-homocysteine S-methyltransferase | L-methionine zwitterion + (6S)-5,6,7,8-tetrahydrofolate ⇌ homocysteine zwitterion + 5-methyltetrahydrofolate(2-) | intracellular | 2.1.1.13, 2.1.1.14 | mlr1220 or mll6123 or mlr1281 or MetaCyc_GJ9L_4896_MONOMER or MetaCyc_GJ9L_4897_MONOMER or MetaCyc_GJ9L_977_MONOMER | -
MNXR3644_i: 5-methyltetrahydrofolate:NAD+ oxidoreductase | H(+) + NADH(2-) + (6R)-5,10-methylenetetrahydrofolate ⇌ 5-methyltetrahydrofolate(2-) + NAD(+) | intracellular | 1.5.1.20 | mll1587 or MetaCyc_GJ9L_1262_MONOMER | -
MNXR8683_i: 5-methyltetrahydrofolate:ferredoxin oxidoreductase | 2 H(+) + 2 reduced ferredoxin + (6R)-5,10-methylenetetrahydrofolate ⇌ 2 oxidized ferredoxin + 5-methyltetrahydrofolate(2-) | intracellular | 1.5.7.1 | mll1587 or MetaCyc_GJ9L_1262_MONOMER | -
MNXR15078_i: Trimethylsulfonium:tetrahydrofolate N-methyltransferase | H(+) + 5-methyltetrahydrofolate(2-) + dimethyl sulfide ⇌ trimethylsulfonium + (6S)-5,6,7,8-tetrahydrofolate | intracellular | 2.1.1.19 | - | -
MNXR2551_i: 10-Formyltetrahydrofolate:5'-phosphoribosylglycinamide formyltransferase | H(+) + N(2)-formyl-N(1)-(5-phospho-D-ribosyl)glycinamide(2-) + (6S)-5,6,7,8-tetrahydrofolate ⇌ 10-formyltetrahydrofolate(2-) + N(1)-(5-phospho-D-ribosyl)glycinamide(1-) | intracellular | 2.1.2.2 | mll7961 or mlr2763 or mlr4101 or MetaCyc_GJ9L_6314_MONOMER | -
MNXR588_i: 10-Formyltetrahydrofolate:5'-phosphoribosyl-5-amino-4-imidazolecarboxamide formyltransferase | 10-formyltetrahydrofolate(2-) + 5-amino-1-(5-phospho-D-ribosyl)imidazole-4-carboxamide(2-) ⇌ 5-formamido-1-(5-phospho-D-ribosyl)imidazole-4-carboxamide(2-) + (6S)-5,6,7,8-tetrahydrofolate | intracellular | 2.1.2.3 | mlr4101 or mll7961 or mlr2763 or MetaCyc_GJ9L_3197_MONOMER | -
MNXR2619_i: 5,10-Methylenetetrahydrofolate:glycine hydroxymethyltransferase | (6R)-5,10-methylenetetrahydrofolate + H2O + glycine ⇌ L-serine + (6S)-5,6,7,8-tetrahydrofolate | intracellular | 2.1.2.1 | mlr6114 or mlr8400 or mll7302 or mlr0883 or mlr3677 or mlr4790 or mlr6972 or mlr7320 or MetaCyc_GJ9L_4818_MONOMER or MetaCyc_GJ9L_4832_MONOMER or MetaCyc_GJ9L_6659_MONOMER | -
MNXR55550_i: S-aminomethyldihydrolipoylprotein:(6S)-tetrahydrofolate aminomethyltransferase (ammonia-forming) | NH4(+) + dihydrolipoylprotein + (6R)-5,10-methylenetetrahydrofolate ⇌ (6S)-5,6,7,8-tetrahydrofolate + S(8)-aminomethyldihydrolipoylprotein | intracellular | 2.1.2.10 | mll7302 or mlr0883 or mlr3677 or mlr4790 or mlr6972 or mlr7320 or mlr6114 or mlr8400 | -
MNXR15637_i: R04326 | H2O + N(1)-(5-phospho-D-ribosyl)glycinamide(1-) + (6R)-5,10-methenyltetrahydrofolate ⇌ 2 H(+) + N(2)-formyl-N(1)-(5-phospho-D-ribosyl)glycinamide(2-) + (6S)-5,6,7,8-tetrahydrofolate | intracellular | 2.1.2.2 | mll7961 | -
MNXR55425_i: 10-Formyltetrahydrofolate:L-methionyl-tRNA N-formyltransferase | (6S)-5,6,7,8-tetrahydrofolate + N-formylmethionyl-tRNA(fMet) ⇌ 10-formyltetrahydrofolate(2-) + Met-tRNA(Met) | intracellular | 2.1.2.9 | mll4854 | -
MNXR3641_i: 5,10-Methenyltetrahydrofolate 5-hydrolase (decyclizing) | H2O + (6R)-5,10-methenyltetrahydrofolate ⇌ H(+) + 10-formyltetrahydrofolate(2-) | intracellular | 3.5.4.9, 6.3.4.3 | mll6921 or mlr6508 or MetaCyc_GJ9L_5154_MONOMER | -
MNXR2319_i: Formate:tetrahydrofolate ligase (ADP-forming) | ATP + formate + (6S)-5,6,7,8-tetrahydrofolate ⇌ 10-formyltetrahydrofolate(2-) + ADP + phosphate | intracellular | 3.5.4.9, 6.3.4.3 | mlr2763 or mll7961 or mlr4101 or MetaCyc_GJ9L_2150_MONOMER | -
MNXR2317_i: 10-Formyltetrahydrofolate amidohydrolase | H2O + 10-formyltetrahydrofolate(2-) ⇌ H(+) + formate + (6S)-5,6,7,8-tetrahydrofolate | intracellular | 3.5.1.10 | - | -
MNXR14706_i: 5,6,7,8-tetrahydrofolate:NAD+ oxidoreductase | 2 H(+) + 2 NADH(2-) + folate ⇌ (6S)-5,6,7,8-tetrahydrofolate + 2 NAD(+) | intracellular | 1.5.1.3 | mll1457 | -
MNXR3643_i: 5,10-methylenetetrahydrofolate:NAD+ oxidoreductase | (6R)-5,10-methylenetetrahydrofolate + NAD(+) ⇌ NADH(2-) + (6R)-5,10-methenyltetrahydrofolate | intracellular | 1.5.1.15, 1.5.1.5 | mll6921 or mlr6508 or MetaCyc_GJ9L_5479_MONOMER | -
MNXR3642_i: 5,10-methylenetetrahydrofolate:NADP+ oxidoreductase | (6R)-5,10-methylenetetrahydrofolate + NADP(+) ⇌ (6R)-5,10-methenyltetrahydrofolate + NADPH | intracellular | 1.5.1.5 | mll6921 or mlr6508 or MetaCyc_GJ9L_5154_MONOMER or MetaCyc_GJ9L_5479_MONOMER | -
MNXR55428_i: S-Aminomethyldihydrolipoylprotein:(6S)-tetrahydrofolate aminomethyltransferase (ammonia-forming) | H2O + (6R)-5,10-methenyltetrahydrofolate ⇌ H(+) + 5-Formyltetrahydrofolate | intracellular | 2.1.2.10 | mll7302 or mlr0883 or mlr3677 or mlr4790 or mlr6972 or mlr7320 | -
MNXR14707_i: 5,6,7,8-tetrahydrofolate:NADP+ oxidoreductase | 2 H(+) + 2 NADPH + folate ⇌ 2 NADP(+) + (6S)-5,6,7,8-tetrahydrofolate | intracellular | 1.5.1.3 | mll1457 | -
MNXR32839_i: 5-Formiminotetrahydrofolate:L-glutamate N-formiminotransferase | L-glutamate + 5-formimidoyltetrahydrofolate(2-) ⇌ N-formimidoyl-L-glutamate(1-) + (6S)-5,6,7,8-tetrahydrofolate | intracellular | 2.1.2.5, 4.3.1.4 | mlr8322 | -
MNXR14750_i: 5,10-Methylenetetrahydrofolate:D-alanine 2-hydroxymethyltransferase | D-alanine zwitterion + (6R)-5,10-methylenetetrahydrofolate + H2O ⇌ 2-methylserine zwitterion + (6S)-5,6,7,8-tetrahydrofolate | intracellular | 2.1.2.7 | mll7302 or mlr0883 or mlr3677 or mlr4790 or mlr6114 or mlr6972 or mlr7320 or mlr8400 | -